Pathway: Biosynthesis of siderophore group nonribosomal peptides - Exiguobacterium sp. MH3
KEGG pathway exm01053
Organism: Exiguobacterium sp. MH3 (Prokaryotes > Bacteria > Bacilli > Exiguobacterium)
The steps and any description are KEGG's general ones. This genome's genes are matched to them by orthology.
Class: Metabolism > Metabolism of terpenoids and polyketides

## Reactions
Chorismate <=> Isochorismate (R01717, EC 5.4.4.2). Catalysed by menaquinone-specific isochorismate synthase: U719_03275.
Citrate + Spermidine => N-Citryl-spermidine. Spermidine + Citrate + ATP <=> N-Citryl-spermidine + AMP + Diphosphate (R12596, EC 6.3.2.-). Catalysed by spermidine-citrate ligase: U719_06035.
N-Citryl-spermidine => N8,N'8-Citryl-bis(spermidine). N-Citryl-spermidine + Spermidine + ATP <=> N8,N'8-Citryl-bis(spermidine) + AMP + Diphosphate (R12598, EC 6.3.2.-). Catalysed by 3,4-dihydroxybenzoyl-citryl-spermidine/N-citryl-spermidine--spermidine ligase: U719_06040.
N1-(3,4-Dihydroxybenzoyl)-N8-citryl spermidine => N1-(3,4-Dihydroxybenzoyl)-N8,N'8-citryl-bis(spermidine). N1-(3,4-Dihydroxybenzoyl)-N8-citryl spermidine + Spermidine + ATP <=> N1-(3,4-Dihydroxybenzoyl)-N8,N'8-citryl-bis(spermidine) + AMP + Diphosphate (R12599, EC 6.3.2.-). Catalysed by 3,4-dihydroxybenzoyl-citryl-spermidine/N-citryl-spermidine--spermidine ligase: U719_06040.

## Other genes on the map
U719_06060: 3-dehydroshikimate dehydratase [K15652; EC 4.2.1.118]
U719_06045: acyl-CoA synthase [K24110; EC 6.2.1.62]
U719_06050: acyl carrier protein [K24111]
U719_06055: Petrobactin biosynthesis protein AsbE [K24112; EC 2.-.-.-]
